Path2Models BMID000000140906: Reactions with no subsystem (part 4 of 4)
Organism: Corynebacterium diphtheriae (strain CDCE 8392)
630 reactions and 304 genes.

488. MNXR37999_i, EC 2.7.7.56
   ribonucleoside diphosphate + a tRNA precursor with a 5' extension ⇌ a tRNA precursor with a 5' extension and a short 3' extension + phosphate  (intracellular)
   Genes: MetaCyc_GHJP_1767_MONOMER or MetaCyc_GHJP_2318_MONOMER

489. MNXR24313_i, EC 3.1.26.12
   a polycistronic tRNA precursor ⇌ a tRNA precursor with a 5' extension and a short 3' extension + a polycistronic tRNA precursor  (intracellular)
   Genes: MetaCyc_GHJP_1636_MONOMER or MetaCyc_GHJP_1715_MONOMER

490. MNXR37998_i, EC 3.1.13.1
   a tRNA precursor with a 5' extension and a long 3' trailer ⇌ a tRNA precursor with a 5' extension and a short 3' extension + a nucleoside monophosphate  (intracellular)
   Genes: MetaCyc_GHJP_1636_MONOMER

491. MNXR36848_i, EC 3.1.13.1
   a nucleoside monophosphate ⇌ RNase II degradation substrate mRNA  (intracellular)
   Genes: MetaCyc_GHJP_1636_MONOMER

492. RXN0-7023
   RNase R degradation substrate RNA: + H2O ⇌ a nucleoside monophosphate + a diribonucleotide:  (intracellular)
   Genes: MetaCyc_GHJP_1604_MONOMER or MetaCyc_GHJP_1608_MONOMER

493. MNXR37948_i, EC 3.1.11.-
   DNA ⇌ a nucleoside monophosphate  (intracellular)
   Genes: MetaCyc_GHJP_1532_MONOMER

494. MNXR61637_i, EC 3.1.11.6
   H2O + single-stranded DNA ⇌ a single-stranded oligodeoxyribonucleotide + a nucleoside monophosphate  (intracellular)
   Genes: MetaCyc_GHJP_868_MONOMER or MetaCyc_GHJP_869_MONOMER

495. MNXR37944_i, EC 3.1.13.1
   a tRNA precursor with a 5' extension and a long 3' trailer ⇌ a tRNA precursor with a 5' extension + a nucleoside monophosphate  (intracellular)

496. MNXR61655_i, EC 3.1.26.4
   H2O + a RNA-DNA hybrid ⇌ DNA + a nucleoside monophosphate  (intracellular)
   Genes: MetaCyc_GHJP_1470_MONOMER

497. MNXR61639_i, EC 3.1.13.3
   H2O + oligonucleotide ⇌ a nucleoside monophosphate  (intracellular)
   Genes: MetaCyc_GHJP_1749_MONOMER

498. MNXR36856_i, EC 3.1.21.3
   ATP + DNA ⇌ ADP + a double stranded DNA with 5'-terminal phosphate + phosphate  (intracellular)
   Genes: MetaCyc_GHJP_698_MONOMER or MetaCyc_GHJP_2175_MONOMER or MetaCyc_GHJP_2266_MONOMER

499. MNXR61647_i, EC 3.1.21.7
   H2O + DNA ⇌ a 5'-phospho terminated DNA + a 3'-hydroxy terminated DNA  (intracellular)
   Genes: MetaCyc_GHJP_805_MONOMER

500. MNXR36914_i, EC 3.2.2.23
   DNA + 2,6-diamino-5-formamido-4-hydroxypyrimidine ⇌ a DNA containing ring-opened 7-methylguanine + H2O  (intracellular)
   Genes: MetaCyc_GHJP_1487_MONOMER

501. MNXR24306_i, EC 3.1.26.12
   a polycistronic tRNA precursor ⇌ a polycistronic tRNA precursor + a tRNA precursor with a 5' extension and a long 3' trailer  (intracellular)
   Genes: MetaCyc_GHJP_1636_MONOMER or MetaCyc_GHJP_1715_MONOMER

502. MNXR20176_i, EC 6.3.4.15
   a biotinylated [BCCP monomer] + diphosphate(3-) + AMP ⇌ a [biotin-carboxyl-carrier protein monomer] + ATP + biotin  (intracellular)
   Genes: MetaCyc_GHJP_625_MONOMER

503. Biotin:apo-[propionyl-CoA:carbon-dioxide ligase (ADP-forming)] (MNXR20056_i), EC 6.3.4.10
   diphosphate(3-) + AMP + [propionyl-CoA:carbon-dioxide ligase (ADP-forming)] ⇌ apo-[propionyl-CoA:carbon-dioxide ligase (ADP-forming)] + ATP + biotin  (intracellular)
   Genes: MetaCyc_GHJP_625_MONOMER
   KEGG R04582

504. Biotin:apo[methylmalonyl-CoA:pyruvate carboxyltransferase] ligase (AMP-forming) (MNXR56456_i), EC 6.3.4.11, 6.3.4.9
   ATP + biotin + a calmodulin L-lysine ⇌ diphosphate(3-) + AMP + [3-methylcrotonoyl-CoA:carbon-dioxide ligase(ADP-forming)]  (intracellular)
   Genes: MetaCyc_GHJP_625_MONOMER
   KEGG R04563, R04604

505. MNXR63932_i, EC 2.7.7.41
   H(+) + a 1,2-diacylglycerol-3-phosphate + CTP(3-) ⇌ diphosphate(3-) + a CDP-2,3,4-saturated-diacylglycerol  (intracellular)
   Genes: MetaCyc_GHJP_1459_MONOMER

506. MNXR20058_i, EC 6.3.4.9
   diphosphate(3-) + AMP + [methylmalonyl-CoA:pyruvate carboxytransferase] ⇌ a apo-[methylmalonyl-CoA:pyruvate carboxytransferase] + ATP + biotin  (intracellular)
   Genes: MetaCyc_GHJP_625_MONOMER

507. MNXR22557_i
   pyruvate + hydroxylamine ⇌ H2O + pyruvate oxime  (intracellular)

508. MNXR61854_i, EC 4.1.3.3
   pyruvate + N-acetyl-alpha-D-mannosamine ⇌ N-acetylneuraminate  (intracellular)

509. MNXR22505_i, EC 4.3.2.1
   L-canavanine + fumarate(2-) ⇌ canavaninosuccinate  (intracellular)
   Genes: MetaCyc_GHJP_1102_MONOMER

510. MNXR62033_i, EC 5.4.99.2
   (R)-methylmalonyl-CoA ⇌ succinyl-CoA  (intracellular)
   Genes: MetaCyc_GHJP_1207_MONOMER or MetaCyc_GHJP_1208_MONOMER

511. MNXR61980_i, EC 2.3.1.46
   CoA + O-succinyl-L-homoserinate(1-) ⇌ L-homoserine zwitterion + succinyl-CoA  (intracellular)

512. MNXR64196_i, EC 2.3.1.117
   H2O + (S)-2,3,4,5-tetrahydrodipicolinate(2-) + succinyl-CoA ⇌ CoA + L-2-succinylamino-6-oxoheptanedioate(3-)  (intracellular)
   Genes: MetaCyc_GHJP_905_MONOMER

513. MNXR61623_i, EC 2.8.3.9
   acetoacetate + butanoyl-CoA ⇌ butyrate + acetoacetyl-CoA  (intracellular)

514. MNXR63596_i, EC 1.8.4.11
   thioredoxin + a protein-L-methionine-(S)-S-oxide ⇌ thioredoxin disulfide + H2O + L-methionine zwitterion  (intracellular)
   Genes: MetaCyc_GHJP_1349_MONOMER or MetaCyc_GHJP_2209_MONOMER

515. MNXR63944_i, EC 2.8.1.-
   H(+) + thioredoxin disulfide + HSO(3)(-) + hydrogen sulfide ⇌ thioredoxin + trioxidosulfanidosulfate(1-)  (intracellular)
   Genes: MetaCyc_GHJP_614_MONOMER or MetaCyc_GHJP_1205_MONOMER or MetaCyc_GHJP_2047_MONOMER

516. MNXR64198_i
   thioredoxin ⇌ thioredoxin disulfide + 2 e(-)  (intracellular)

517. 2'-Deoxyribonucleoside diphosphate:oxidized-thioredoxin 2'-oxidoreductase (MNXR7457_i), EC 1.17.4.1
   thioredoxin + ribonucleoside diphosphate ⇌ thioredoxin disulfide + H2O + 2'-deoxyribonucleoside diphosphate  (intracellular)
   Genes: MetaCyc_GHJP_1781_MONOMER or MetaCyc_GHJP_1784_MONOMER or MetaCyc_GHJP_1865_MONOMER
   KEGG R04294

518. MNXR61739_i, EC 3.4.11.1, 3.4.11.14, 3.4.11.16, 3.4.11.9, 3.4.16.5, 3.4.17.1, 3.4.17.18, 3.4.17.19
   H2O + a peptide ⇌ an L-amino acid + a peptide  (intracellular)
   Genes: MetaCyc_GHJP_1181_MONOMER or MetaCyc_GHJP_1579_MONOMER or MetaCyc_GHJP_1733_MONOMER

519. MNXR61741_i, EC 3.4.11.-, 3.4.11.13, 3.4.11.22, 3.4.11.23
   H2O + protein polypeptide chain ⇌ an L-amino acid + a peptide  (intracellular)
   Genes: MetaCyc_GHJP_1181_MONOMER or MetaCyc_GHJP_1733_MONOMER

520. MNXR61809_i, EC 3.4.24.57
   H2O + a O-sialoglycoprotein ⇌ a peptide  (intracellular)
   Genes: MetaCyc_GHJP_536_MONOMER

521. MNXR61747_i, EC 3.4.11.5
   L-proline + a peptide ⇌ a L-prolyl peptide + H2O  (intracellular)
   Genes: MetaCyc_GHJP_1680_MONOMER

522. MNXR61756_i, EC 3.4.14.2, 3.4.14.4, 3.4.15.1, 3.4.15.4, 3.4.15.5
   H2O + oligopeptide ⇌ a peptide + dipeptide  (intracellular)
   Genes: MetaCyc_GHJP_1663_MONOMER

523. MNXR61742_i, EC 3.4.11.15, 3.4.11.20, 3.4.11.21, 3.4.11.3, 3.4.11.6, 3.4.18.1, 3.4.21.-, 3.4.21.1, 3.4.21.10, 3.4.21.100, 3.4.21.102, 3.4.21.103, 3.4.21.106, 3.4.21.107, 3.4.21.108, 3.4.21.109, 3.4.21.112, 3.4.21.117, 3.4.21.118, 3.4.21.12, 3.4.21.19, 3.4.21.2, 3.4.21.20, 3.4.21.25, 3.4.21.26, 3.4.21.3, 3.4.21.34, 3.4.21.35, 3.4.21.36, 3.4.21.37, 3.4.21.39, 3.4.21.4, 3.4.21.48, 3.4.21.49, 3.4.21.50, 3.4.21.53, 3.4.21.57, 3.4.21.59, 3.4.21.61, 3.4.21.62, 3.4.21.63, 3.4.21.64, 3.4.21.65, 3.4.21.66, 3.4.21.67, 3.4.21.70, 3.4.21.71, 3.4.21.76, 3.4.21.78, 3.4.21.79, 3.4.21.80, 3.4.21.81, 3.4.21.82, 3.4.21.90, 3.4.21.91, 3.4.21.92, 3.4.21.93, 3.4.21.94, 3.4.21.96, 3.4.21.97, 3.4.21.99, 3.4.22.1, 3.4.22.10, 3.4.22.15, 3.4.22.16, 3.4.22.2, 3.4.22.25, 3.4.22.27, 3.4.22.3, 3.4.22.30, 3.4.22.31, 3.4.22.32, 3.4.22.33, 3.4.22.34, 3.4.22.35, 3.4.22.37, 3.4.22.38, 3.4.22.39, 3.4.22.41, 3.4.22.42, 3.4.22.43, 3.4.22.44, 3.4.22.46, 3.4.22.47, 3.4.22.48, 3.4.22.50, 3.4.22.51, 3.4.22.52, 3.4.22.6, 3.4.22.67, 3.4.22.7, 3.4.22.8, 3.4.23.1, 3.4.23.12, 3.4.23.16, 3.4.23.18, 3.4.23.19, 3.4.23.2, 3.4.23.20, 3.4.23.21, 3.4.23.22, 3.4.23.23, 3.4.23.24, 3.4.23.25, 3.4.23.26, 3.4.23.28, 3.4.23.29, 3.4.23.3, 3.4.23.30, 3.4.23.31, 3.4.23.32, 3.4.23.34, 3.4.23.40, 3.4.23.41, 3.4.23.42, 3.4.23.44, 3.4.23.47, 3.4.23.49, 3.4.23.5, 3.4.24.1, 3.4.24.11, 3.4.24.12, 3.4.24.15, 3.4.24.17, 3.4.24.18, 3.4.24.20, 3.4.24.21, 3.4.24.22, 3.4.24.23, 3.4.24.24, 3.4.24.25, 3.4.24.26, 3.4.24.27, 3.4.24.28, 3.4.24.29, 3.4.24.30, 3.4.24.31, 3.4.24.33, 3.4.24.34, 3.4.24.35, 3.4.24.36, 3.4.24.37, 3.4.24.38, 3.4.24.39, 3.4.24.40, 3.4.24.41, 3.4.24.42, 3.4.24.43, 3.4.24.44, 3.4.24.45, 3.4.24.46, 3.4.24.47, 3.4.24.48, 3.4.24.49, 3.4.24.50, 3.4.24.51, 3.4.24.52, 3.4.24.53, 3.4.24.54, 3.4.24.6, 3.4.24.60, 3.4.24.61, 3.4.24.62, 3.4.24.63, 3.4.24.65, 3.4.24.66, 3.4.24.67, 3.4.24.69, 3.4.24.72, 3.4.24.73, 3.4.24.74, 3.4.24.78, 3.4.24.81, 3.4.24.83, 3.4.24.85, 3.4.25.1, 5.3.4.1
   protein polypeptide chain ⇌ a peptide  (intracellular)
   Genes: MetaCyc_GHJP_329_MONOMER or MetaCyc_GHJP_117_MONOMER or MetaCyc_GHJP_317_MONOMER or MetaCyc_GHJP_700_MONOMER or MetaCyc_GHJP_890_MONOMER or MetaCyc_GHJP_276_MONOMER or MetaCyc_GHJP_788_MONOMER

524. MNXR61783_i, EC 3.4.21.83, 3.4.24.16, 3.4.24.70
   oligopeptide ⇌ a peptide  (intracellular)
   Genes: MetaCyc_GHJP_317_MONOMER or MetaCyc_GHJP_700_MONOMER or MetaCyc_GHJP_890_MONOMER or MetaCyc_GHJP_1869_MONOMER

525. MNXR61806_i, EC 3.4.24.32, 3.5.1.28
   H2O + peptidoglycan ⇌ N-acetylmuramate + a peptide  (intracellular)
   Genes: MetaCyc_GHJP_185_MONOMER

526. MNXR61807_i, EC 3.4.24.-, 3.4.24.55, 3.4.24.76, 3.4.24.77
   H2O + protein polypeptide chain ⇌ a peptide  (intracellular)
   Genes: MetaCyc_GHJP_317_MONOMER or MetaCyc_GHJP_700_MONOMER or MetaCyc_GHJP_890_MONOMER

527. MNXR61786_i, EC 3.4.21.89
   H2O + a peptide with a leader sequence ⇌ a leader sequence + a peptide  (intracellular)
   Genes: MetaCyc_GHJP_1471_MONOMER

528. MNXR63856_i
   sn-glycerol 1-phosphate(2-) + a diacylglycerol prolipoprotein ⇌ a prolipoprotein + sn-glycerol 3-phosphate(2-)  (intracellular)
   Genes: MetaCyc_GHJP_1498_MONOMER

529. MNXR22800_i
   2 a biotinylated [BCCP monomer] ⇌ a biotinylated [BCCP dimer]  (intracellular)

530. MNXR21031_i
   (5-hydroxyindol-3-yl)acetaldehyde + L-cysteine zwitterion ⇌ 5-hydroxyindole thiazolidine carboxylate + H2O  (intracellular)

531. MNXR23192_i
   H(+) + HSO(3)(-) ⇌ HSO(3)(-)  (intracellular)

532. MNXR22911_i, EC 4.2.1.119
   H2O + a trans-2-enoyl-CoA ⇌ a (3R)-3-hydroxyacyl-CoA  (intracellular)
   Genes: MetaCyc_GHJP_744_MONOMER or MetaCyc_GHJP_817_MONOMER

533. MNXR22956_i, EC 4.2.1.17
   a cis-2-enoyl-CoA + H2O ⇌ a (3R)-3-hydroxyacyl-CoA  (intracellular)
   Genes: MetaCyc_GHJP_744_MONOMER or MetaCyc_GHJP_817_MONOMER

534. MNXR62024_i, EC 1.3.8.-
   H(+) + isobutyryl-CoA + FAD ⇌ H(+) + FADH2 + methylacrylyl-CoA  (intracellular)

535. MNXR62029_i, EC 4.2.1.17
   H2O + methylacrylyl-CoA ⇌ 3-hydroxy-2-methylpropanoyl-CoA(4-)  (intracellular)
   Genes: MetaCyc_GHJP_744_MONOMER or MetaCyc_GHJP_817_MONOMER

536. 3-Hydroxy-2-methylpropanoyl-CoA hydrolase (MNXR5724_i), EC 3.1.2.4
   H(+) + CoA + 3-hydroxy-2-isobutyrate ⇌ 3-hydroxy-2-methylpropanoyl-CoA(4-) + H2O  (intracellular)
   Genes: MetaCyc_GHJP_817_MONOMER
   KEGG R03352

537. R09093 (MNXR18591_i)
   (6R)-5,10-methylenetetrahydrofolate + H2O ⇌ formaldehyde + (6S)-5,6,7,8-tetrahydrofolate  (intracellular)
   KEGG R09093

538. methanol:hydrogen-peroxide oxidoreductase (MNXR4427_i), EC 1.11.1.21, 1.11.1.6, 1.11.1.7
   2 H2O + formaldehyde ⇌ methanol + hydrogen peroxide  (intracellular)
   Genes: CDCE8392_0235
   KEGG R00602

539. MNXR62026_i, EC 2.1.2.9
   (6S)-5,6,7,8-tetrahydrofolate + N-formylmethionyl-tRNA(fMet) ⇌ 10-formyltetrahydrofolate(2-) + L-methionyl-tRNA(fMet)  (intracellular)
   Genes: MetaCyc_GHJP_1256_MONOMER

540. citrate hydroxymutase (MNXR30608_i), EC 4.2.1.3
   isocitrate(3-) ⇌ citrate  (intracellular)
   Genes: CDCE8392_1187
   KEGG R01324

541. 3-isopropylmalate dehydratase (MNXR6217_i), EC 4.2.1.33
   (2S)-2-isopropylmalate(2-) ⇌ (2R,3S)-3-isopropylmalate(2-)  (intracellular)
   Genes: CDCE8392_1029 or CDCE8392_1030 or MetaCyc_GHJP_1054_MONOMER or MetaCyc_GHJP_1055_MONOMER
   KEGG R10170

542. MNXR62348_i, EC 3.4.16.4
   a peptidoglycan dimer (meso-diaminopimelate containing) + 2 H2O ⇌ a peptidoglycan with D,D cross-links (meso-diaminopimelate containing) + 2 D-alanine zwitterion + Undecaprenyl diphosphate  (intracellular)
   Genes: MetaCyc_GHJP_601_MONOMER

543. UDP-N-acetylmuramoyl-L-alanyl-D-glutamyl-6-carboxy-L-lysyl-D-alanyl-D-alanine carboxypeptidase (MNXR60968_i), EC 3.4.17.8
   D-alanine zwitterion + UDP-N-acetylmuramoyl-L-alanyl-D-glutamyl-meso-2,6-diaminoheptanedioate-D-alanine(4-) ⇌ UDP-N-acetylmuramoyl-L-alanyl-D-glutamyl-6-carboxy-L-lysyl-D-alanyl-D-alanine + H2O  (intracellular)
   Genes: MetaCyc_GHJP_601_MONOMER
   KEGG R08850

544. MNXR62269_i, EC 2.7.8.-
   UDP-N-acetylmuramoyl-L-alanyl-D-glutamyl-6-carboxy-L-lysyl-D-alanyl-D-alanine + trans,octacis-decaprenyl phosphate ⇌ N-acetylmuramoyl-pentapeptide-diphospho-decaprenol + UMP(2-)  (intracellular)
   Genes: MetaCyc_GHJP_1544_MONOMER

545. MNXR62270_i, EC 2.4.1.227
   H(+) + N-acetylglucosamine--N-acetylmuramyl-(pentapeptide) pyrophosphoryl-decaprenol + UDP ⇌ N-acetylmuramoyl-pentapeptide-diphospho-decaprenol + UDP-N-acetyl-alpha-D-glucosamine(2-)  (intracellular)
   Genes: MetaCyc_GHJP_1541_MONOMER

546. MNXR62354_i, EC 2.4.1.227
   H(+) + N-acetylmuramoyl-L-alanyl-D-glutamyl-L-lysyl-D-alanine-diphosphoundecaprenyl-N-acetylglucosamine + UDP ⇌ N-acetylmuramoyl-L-alanyl-γ-D-glutamyl-L-lysyl- D-alanyl-diphosphoundecaprenol + UDP-N-acetyl-alpha-D-glucosamine(2-)  (intracellular)
   Genes: MetaCyc_GHJP_1541_MONOMER

547. MNXR37391_i, EC 2.7.8.13
   ditrans,octacis-undecaprenyl phosphate + UDP-N-acetylmuramoyl-L-alanyl-γ-D-glutamyl-L-lysyl-D-alanine ⇌ N-acetylmuramoyl-L-alanyl-γ-D-glutamyl-L-lysyl- D-alanyl-diphosphoundecaprenol + UMP(2-)  (intracellular)
   Genes: MetaCyc_GHJP_1544_MONOMER

548. MNXR36198_i, EC 2.7.8.13
   UDP-N-acetylmuramoyl-L-alanyl-gamma-D-glutamyl-L-lysyl-D-alanyl-D-alanine(3-) + ditrans,octacis-undecaprenyl phosphate ⇌ undecaprenyldiphosphonato-N-acetylmuramoyl-L-alanyl-D-gamma-glutamyl-L-lysyl-D-alanyl-D-alanine + UMP(2-)  (intracellular)
   Genes: MetaCyc_GHJP_1544_MONOMER

549. MNXR62358_i, EC 3.4.16.4
   H(+) + a peptidoglycan with D,D cross-link (E. faecium) + 4 D-alanine zwitterion + Undecaprenyl diphosphate ⇌ 2 a peptidoglycan dimer (E. faeciums) + 3 H2O  (intracellular)
   Genes: MetaCyc_GHJP_601_MONOMER

550. MNXR62278_i, EC 3.4.16.4
   H(+) + a peptidoglycan with D,D cross-link (S. aureus) + 4 D-alanine zwitterion + Undecaprenyl diphosphate ⇌ 2 a peptidoglycan dimer (S. aureus) + 3 H2O  (intracellular)
   Genes: MetaCyc_GHJP_601_MONOMER

551. MNXR35070_i, EC 3.4.17.14
   D-alanine zwitterion + UDP-N-acetylmuramoyl-L-alanyl-γ-D-glutamyl-L-lysyl-D-alanine ⇌ UDP-N-acetylmuramoyl-L-alanyl-gamma-D-glutamyl-L-lysyl-D-alanyl-D-alanine(3-) + H2O  (intracellular)
   Genes: MetaCyc_GHJP_601_MONOMER

552. MNXR26369_i, EC 6.3.2.10
   H(+) + UDP-N-acetylmuramoyl-L-alanyl-gamma-D-glutamyl-L-lysyl-D-alanyl-D-alanine(3-) + ADP + phosphate ⇌ ATP + D-alanyl-D-alanine + UDP-N-acetylmuramoyl-L-alanyl-D-gamma-glutamyl-L-lysine(3-)  (intracellular)
   Genes: MetaCyc_GHJP_1545_MONOMER

553. MNXR62356_i, EC 3.4.16.-
   H(+) + a peptidoglycan tetramer with L,D cross-links (L-lys-D-Asn-L-Lys) + 4 D-alanine zwitterion + Undecaprenyl diphosphate ⇌ 2 a peptidoglycan dimer (tetrapeptide) + 3 H2O  (intracellular)

554. MNXR21182_i
   4 H2O + 2 a peptidoglycan dimer (mycobacteria) ⇌ H(+) + a peptidoglycan with D,D cross-links (mycobacteria) + 4 D-alanine zwitterion + ω, mono-trans,octa-cis-decaprenyl diphosphate  (intracellular)
   Genes: MetaCyc_GHJP_266_MONOMER

555. MNXR21372_i, EC 2.4.1.-
   H(+) + ω, mono-trans,octa-cis-decaprenyl diphosphate + a peptidoglycan dimer (mycobacteria) ⇌ 2 N-acetylglucosamine--N-acetylmuramyl-(pentapeptide) pyrophosphoryl-decaprenol  (intracellular)
   Genes: MetaCyc_GHJP_266_MONOMER

556. MNXR21181_i
   4 H2O + 2 a peptidoglycan dimer (mycobacteria) ⇌ H(+) + a peptidoglycan with L,D cross-links (mycobacteria) + 4 D-alanine zwitterion + ω, mono-trans,octa-cis-decaprenyl diphosphate  (intracellular)
   Genes: MetaCyc_GHJP_1752_MONOMER

557. MNXR19851_i, EC 3.4.16.4
   D-alanine zwitterion + a N-acetylglucosamine--N-acetylmuramyl-(tetrapeptide) pyrophosphoryl-undecaprenol ⇌ a lipid II + H2O  (intracellular)
   Genes: MetaCyc_GHJP_601_MONOMER or MetaCyc_GHJP_1942_MONOMER

558. MNXR61525_i, EC 2.4.1.129
   undecaprenyldiphosphonato-N-acetyl-(N-acetylglucosaminyl)muramoyl-L-alanyl-gamma-D-glutamyl-L-lysyl-D-alanyl-D-alanine + peptidoglycan ⇌ peptidoglycan + Undecaprenyl diphosphate  (intracellular)
   Genes: MetaCyc_GHJP_266_MONOMER

559. MNXR63920_i, EC 2.4.1.129
   H(+) + a peptidoglycan dimer (meso-diaminopimelate containing) + Undecaprenyl diphosphate ⇌ 2 N-acetylmuramoyl-L-alanyl-D-glutamyl-meso-2,6-diaminopimelyl-D-alanyl-D-alanine-diphosphoundecaprenyl-N-acetylglucosamine  (intracellular)
   Genes: MetaCyc_GHJP_1547_MONOMER

560. MNXR2316_i, EC 6.3.3.2
   (6R)-5,10-methenyltetrahydrofolate + ADP + phosphate ⇌ (6S)-5-formyltetrahydrofolate(2-) + ATP  (intracellular)

561. MNXR62102_i, EC 2.5.1.17
   ATP + cob(I)yrinate a,c-diamide ⇌ adenosylcob(III)yrinate a,c-diamide + triphosphate(4-)  (intracellular)
   Genes: MetaCyc_GHJP_1444_MONOMER

562. MNXR48354_i, EC 5.4.99.12
   a tRNA pseudouridine38-40 ⇌ a tRNA uridine38-40  (intracellular)
   Genes: MetaCyc_GHJP_513_MONOMER or MetaCyc_GHJP_1426_MONOMER

563. MNXR24194_i, EC 5.99.1.-
   a DNA segment ⇌ a DNA segment in reverse orientation  (intracellular)
   Genes: MetaCyc_GHJP_1405_MONOMER

564. RXN-14006
   S-methyl-5-thio-D-ribulose 1-phosphate(2-) ⇌ 1-methylthio-xylulose 5-phosphate: C6H11O7PS  (intracellular)

565. MNXR19906_i, EC 3.4.21.88
   cleaved repressor LexA ⇌ repressor LexA  (intracellular)
   Genes: MetaCyc_GHJP_1382_MONOMER

566. MNXR63326_i
   H2O + 1D-myo-inositol (2) monophosphate ⇌ myo-inositol + phosphate  (intracellular)

567. MNXR62244_i, EC 3.1.3.25
   myo-inositol + phosphate ⇌ 1D-myo-inositol (5)-monophosphate + H2O  (intracellular)
   Genes: MetaCyc_GHJP_758_MONOMER or MetaCyc_GHJP_1359_MONOMER or MetaCyc_GHJP_1503_MONOMER

568. MNXR58022_i, EC 3.1.3.25
   H2O + 1D-myo-inositol 6-phosphate(2-) ⇌ myo-inositol + phosphate  (intracellular)
   Genes: MetaCyc_GHJP_758_MONOMER or MetaCyc_GHJP_1359_MONOMER or MetaCyc_GHJP_1503_MONOMER

569. MNXR37344_i, EC 3.1.3.25
   H2O + myo-inositol monophosphate ⇌ myo-inositol + phosphate  (intracellular)
   Genes: MetaCyc_GHJP_758_MONOMER or MetaCyc_GHJP_1359_MONOMER or MetaCyc_GHJP_1503_MONOMER

570. MNXR63918_i, EC 3.1.2.-
   H2O + 3-trans,5-cis-tetradecadienoyl-CoA ⇌ H(+) + CoA + 3-trans,5-cis-tetradecadienoate  (intracellular)
   Genes: MetaCyc_GHJP_1309_MONOMER

571. MNXR63919_i
   3-trans,5-cis-tetradecadienoyl-CoA ⇌ 2-trans,5-cis-tetradecadienoyl-CoA  (intracellular)

572. MNXR24269_i
   H2O + 2-trans,5-cis-tetradecadienoyl-CoA ⇌ 3-hydroxy-5-cis-tetradecenoyl-CoA  (intracellular)
   Genes: MetaCyc_GHJP_744_MONOMER or MetaCyc_GHJP_817_MONOMER

573. MNXR5372_i, EC 2.7.1.17
   H(+) + D-xylulose 5-phosphate(2-) + ADP ⇌ ATP + D-xylulose  (intracellular)
   Genes: MetaCyc_GHJP_1682_MONOMER

574. MNXR32942_i, EC 5.3.1.5
   aldehydo-D-xylose ⇌ D-xylulose  (intracellular)

575. MNXR19655_i, EC 3.1.22.4
   DNA combined with exogenous DNA to form a recombinational junction ⇌ resolution of recombinational junction formation of two intact strands  (intracellular)
   Genes: MetaCyc_GHJP_1306_MONOMER

576. MNXR49336_i, EC 5.2.1.8
   peptidylproline (ω = 180) ⇌ peptidylproline (ω = 0)  (intracellular)
   Genes: MetaCyc_GHJP_27_MONOMER or MetaCyc_GHJP_741_MONOMER or MetaCyc_GHJP_1295_MONOMER

577. MNXR64185_i, EC 2.4.1.173
   H(+) + an O-glucosylsterol + UDP ⇌ UDP-D-glucose(2-) + sterol  (intracellular)
   Genes: MetaCyc_GHJP_2028_MONOMER

578. MNXR62551_i, EC 2.4.1.173
   H(+) + UDP + cholesteryl beta-D-glucoside ⇌ cholesterol + UDP-D-glucose(2-)  (intracellular)
   Genes: MetaCyc_GHJP_2028_MONOMER

579. MNXR62552_i, EC 2.4.1.173
   H(+) + 3-O-β-D-glucosyl-β-sitosterol + UDP ⇌ sitosterol + UDP-D-glucose(2-)  (intracellular)
   Genes: MetaCyc_GHJP_2028_MONOMER

580. MNXR62550_i, EC 2.4.1.173
   H(+) + 3-O-β-D-glucosyl-brassicasterol + UDP ⇌ brassicasterol + UDP-D-glucose(2-)  (intracellular)
   Genes: MetaCyc_GHJP_2028_MONOMER

581. MNXR58176_i, EC 2.4.1.173
   H(+) + stigmasterol 3-O-β-D-glucoside + UDP ⇌ UDP-D-glucose(2-) + phytosterol  (intracellular)
   Genes: MetaCyc_GHJP_2028_MONOMER

582. MNXR62549_i, EC 2.4.1.173
   H(+) + UDP + solasodine 3-O-β-D-glucopyranoside ⇌ UDP-D-glucose(2-) + solasodine  (intracellular)

583. MNXR63367_i, EC 2.4.1.11
   a glucosylated glycogenin + UDP ⇌ a glucosylated glycogenin + UDP-D-glucose(2-)  (intracellular)
   Genes: MetaCyc_GHJP_917_MONOMER

584. MNXR58968_i, EC 2.4.1.-, 2.4.1.266
   H(+) + 2-O-(alpha-D-glucopyranosyl)-3-O-phospho-D-glycerate + UDP ⇌ 3-phospho-D-glycerate + UDP-D-glucose(2-)  (intracellular)
   Genes: MetaCyc_GHJP_911_MONOMER

585. MNXR36657_i, EC 2.4.1.266
   H(+) + 2-O-(alpha-D-glucopyranosyl)-3-O-phospho-D-glycerate + ribonucleoside diphosphate ⇌ 3-phospho-D-glycerate + an NDP-α-D-glucose  (intracellular)
   Genes: MetaCyc_GHJP_911_MONOMER

586. MNXR24324_i, EC 3.1.13.1
   AMP + RNase II substrate with no poly-A tail ⇌ RNase II poly-A substrate mRNA  (intracellular)
   Genes: MetaCyc_GHJP_1636_MONOMER

587. MNXR63873_i, EC 2.7.7.-
   single-stranded DNA ⇌ a short RNA Segment  (intracellular)
   Genes: MetaCyc_GHJP_1634_MONOMER

588. ATP:protein phosphotransferase (MNXR59119_i), EC 2.7.1.13, 2.7.11.1, 2.7.11.10, 2.7.11.11, 2.7.11.12, 2.7.11.13, 2.7.11.17, 2.7.11.21, 2.7.11.22, 2.7.11.24, 2.7.11.25, 2.7.11.30, 2.7.11.8, 2.7.11.9, 2.7.12.1, 2.7.12.2
   ATP + protein polypeptide chain ⇌ a phosphoprotein + ADP  (intracellular)
   Genes: MetaCyc_GHJP_46_MONOMER or MetaCyc_GHJP_47_MONOMER or MetaCyc_GHJP_1558_MONOMER or MetaCyc_GHJP_1984_MONOMER
   KEGG R00162

589. MNXR20037_i, EC 5.3.3.14
   a cis-Δ3-decenoyl-[acp] ⇌ a trans-Δ2-decenoyl-[acp]  (intracellular)

590. MNXR20666_i, EC 3.1.3.48
   H2O + a protein-L-tyrosine phosphate ⇌ a [protein]-L-tyrosine + phosphate  (intracellular)
   Genes: MetaCyc_GHJP_1615_MONOMER

591. MNXR62226_i, EC 4.1.2.25
   glycolaldehyde + 2-amino-6-(hydroxymethyl)-7,8-dihydropteridin-4-ol ⇌ 7,8-dihydromonapterin  (intracellular)
   Genes: MetaCyc_GHJP_1935_MONOMER

592. MNXR20822_i, EC 2.3.1.-
   a (R)-3-hydroxycerotoyl-[acp] ⇌ a trans-hexacos-2-enoyl-[acp] + H2O  (intracellular)

593. MNXR11325_i, EC 2.7.8.26
   H(+) + GMP(3-) + adenosylcobalamin 5'-phosphate ⇌ adenosylcobinamide-GDP + alpha-ribazole 5'-phosphate(2-)  (intracellular)
   Genes: MetaCyc_GHJP_1577_MONOMER

594. MNXR20028_i, EC 4.2.99.18
   a 3'-terminal unsaturated sugar + a 5'-phosphopolynucleotide ⇌ a DNA containing abasic site  (intracellular)
   Genes: MetaCyc_GHJP_273_MONOMER

595. MNXR24544_i, EC 2.3.1.-
   a (R)-3-hydroxylignoceroyl-[acp] ⇌ a trans-tetracos-2-enoyl-[acp] + H2O  (intracellular)

596. MNXR24494_i, EC 2.3.1.-
   a (R)-3-hydroxyarachidoyl-[acp] ⇌ a trans-eicos-2-enoyl-[acp] + H2O  (intracellular)

597. MNXR21669_i, EC 4.2.1.-
   H2O + 5-chloro-4-hydroxy-2-oxopentanoate ⇌ 5-chloro-5-deoxy-D-ribonate  (intracellular)
   Genes: MetaCyc_GHJP_1024_MONOMER

598. MNXR21666_i
   H(+) + 5-chloro-5-deoxy-D-ribonate ⇌ 5-chloro-5-deoxy-D-ribono-γ-lactone + H2O  (intracellular)

599. MNXR63871_i
   ADP + single-stranded DNA + phosphate ⇌ a supercoiled duplex DNA + ATP  (intracellular)
   Genes: MetaCyc_GHJP_683_MONOMER or MetaCyc_GHJP_726_MONOMER or MetaCyc_GHJP_767_MONOMER or MetaCyc_GHJP_943_MONOMER or MetaCyc_GHJP_1063_MONOMER or MetaCyc_GHJP_1084_MONOMER or MetaCyc_GHJP_1170_MONOMER or MetaCyc_GHJP_1374_MONOMER or MetaCyc_GHJP_1775_MONOMER or MetaCyc_GHJP_2240_MONOMER

600. MNXR22478_i, EC 3.2.1.1
   starch + H2O ⇌ a large-branched glucan  (intracellular)
   Genes: MetaCyc_GHJP_22_MONOMER or MetaCyc_GHJP_993_MONOMER

601. MNXR24096_i, EC 1.14.13.105
   H(+) + 3-isopropenyl-6-oxoheptanoate ⇌ 7-hydroxy-4-isopropenyl-7-methyloxepan-2-one  (intracellular)

602. MNXR62032_i, EC 5.1.99.1
   (S)-methylmalonyl-CoA ⇌ (R)-methylmalonyl-CoA  (intracellular)
   Genes: MetaCyc_GHJP_984_MONOMER

603. MNXR20792_i
   (S)-4,5-dihydroxypentane-2,3-dione ⇌ (2S,4S)-2-methyl-2,4-dihydroxydihydrofuran-3-one  (intracellular)

604. MNXR20794_i
   H2O + (2S,4S)-2-methyl-2,4-dihydroxydihydrofuran-3-one ⇌ (2S,4S)-2-methyl-2,3,3,4-tetrahydroxytetrahydrofuran  (intracellular)

605. MNXR24228_i, EC 3.5.1.28
   GlcNAc-1,6-anhMurNAc-L-Ala-γ-D-Glu-DAP-D-Ala + H2O ⇌ N-acetyl-β-D-glucosamine(anhydrous)-N-acetylmuramate + L-alanyl-gamma-D-glutamyl-meso-diaminopimelate-D-alanine  (intracellular)
   Genes: MetaCyc_GHJP_185_MONOMER

606. MNXR63184_i
   2-acylglycerol ⇌ a monoacylglycerol  (intracellular)

607. MNXR62124_i
   (S)-4,5-dihydroxypentane-2,3-dione ⇌ (2R,4S)-2-methyl-2,4-dihydroxydihydrofuran-3-one  (intracellular)

608. MNXR62125_i
   H2O + (2R,4S)-2-methyl-2,4-dihydroxydihydrofuran-3-one ⇌ (2R,4S)-2-methyltetrahydrofuran-2,3,3,4-tetrol  (intracellular)

609. MNXR63002_i
   2-Hydroxy-2,4-pentadienoate ⇌ (3Z)-2-oxopent-3-enoate  (intracellular)

610. MNXR24216_i, EC 3.2.2.20
   3-methyladenine + a DNA containing a purinic site ⇌ a DNA with alkylated adenine + H2O  (intracellular)
   Genes: MetaCyc_GHJP_102_MONOMER

611. MNXR9339_i, EC 3.1.3.73
   H2O + adenosylcobalamin 5'-phosphate ⇌ adenosylcobalamin + phosphate  (intracellular)

612. MNXR20373_i, EC 2.7.1.6
   H(+) + alpha-D-galactose 1-phosphate(2-) + ADP ⇌ ATP + alpha-D-galactose  (intracellular)
   Genes: MetaCyc_GHJP_942_MONOMER

613. MNXR8754_i, EC 5.1.3.3, 5.1.3.-
   beta-D-galactose ⇌ alpha-D-galactose  (intracellular)
   Genes: MetaCyc_GHJP_938_MONOMER

614. MNXR61838_i, EC 5.99.1.3
   ATP + double-stranded DNA ⇌ a negatively supercoiled DNA + ADP + phosphate  (intracellular)
   Genes: MetaCyc_GHJP_5_MONOMER or MetaCyc_GHJP_9_MONOMER

615. MNXR20040_i, EC 5.99.1.2
   a negatively supercoiled DNA ⇌ a relaxed DNA  (intracellular)
   Genes: MetaCyc_GHJP_296_MONOMER

616. MNXR56429_i, EC 3.1.3.3
   H(+) + serine zwitterion + phosphate ⇌ H(+) + O-phosphonatooxyserine(2-) + H2O  (intracellular)
   Genes: MetaCyc_GHJP_1779_MONOMER

617. MNXR62606_i, EC 3.1.1.29
   H2O + Asn-tRNA(Asn) ⇌ 2 H(+) + L-asparagine zwitterion + tRNA(Asn)  (intracellular)
   Genes: MetaCyc_GHJP_824_MONOMER or MetaCyc_GHJP_826_MONOMER

618. MNXR61873_i, EC 3.1.1.29
   H2O + N-substituted aminoacyl-tRNA ⇌ an N-substituted amino acid + polynucleotide  (intracellular)
   Genes: MetaCyc_GHJP_824_MONOMER or MetaCyc_GHJP_826_MONOMER

619. MNXR21330_i, EC 4.2.1.17
   H2O + 4-coumaroyl-CoA ⇌ 3-(4-hydroxyphenyl)-3-hydroxy-propionyl-CoA  (intracellular)
   Genes: MetaCyc_GHJP_744_MONOMER or MetaCyc_GHJP_817_MONOMER

620. MNXR61732_i, EC 3.2.1.96
   H2O + a glycopeptide-D-mannosyl-N4-(N-acetyl-D-glucosaminyl)2-asparagine ⇌ a glycopeptide-D-mannosyl-N4-N-acetyl-D-glucosamine + N-acetyl-D-glucosamine-asparagine  (intracellular)
   Genes: MetaCyc_GHJP_2146_MONOMER

621. MNXR62778_i
   H(+) + H2O + N-methylmyosmine ⇌ H(+) + pseudooxynicotine  (intracellular)

622. MNXR62773_i
   4 H(+) + Blue pigment ⇌ 2 6,3-dihydroxy-2-pyridinone  (intracellular)

623. MNXR62775_i
   H2O + 6,3-dihydroxy-2-pyridinone ⇌ 2-oxoglutaramate  (intracellular)

624. MNXR62774_i
   H(+) + 6,3-dihydroxy-2-pyridinone ⇌ 6,3-dihydroxy-2-pyridinone  (intracellular)

625. MNXR24139_i, EC 3.2.2.23
   an AP(apurinic or apyrimidinic) site created by glycosylic bond cleavage ⇌ a damaged DNA (purine or pyrimidine)  (intracellular)
   Genes: MetaCyc_GHJP_1487_MONOMER

626. BIOMASS_REACTION
   glycine + L-tyrosine zwitterion + L-aspartate(1-) + L-lysinium(1+) + L-threonine zwitterion + L-isoleucine zwitterion + L-leucine zwitterion + L-valine zwitterion + L-argininium(1+) + L-asparagine zwitterion + glutamate(1-) + L-glutamine zwitterion + L-proline + L-histidine zwitterion + L-alanine zwitterion + L-serine + L-cysteine zwitterion + L-methionine zwitterion + L-phenylalanine + L-tryptophan zwitterion + AMP + GMP(3-) + CMP + UMP(2-) + dAMP + dGMP(2-) + dCMP(2-) + dTMP + glycogen + ATP → ADP + phosphate + biomass  (biomass)

627. MNXR19557_i, EC 2.7.1.63
   beta-D-glucose + long chain polyphosphate ⇌ beta-D-glucose 6-phosphate(2-) + long chain polyphosphate  (intracellular)
   Genes: MetaCyc_GHJP_1360_MONOMER

628. MNXR20651_i, EC 2.7.4.1
   ATP + long chain polyphosphate ⇌ long chain polyphosphate + ADP  (intracellular)
   Genes: MetaCyc_GHJP_1953_MONOMER

629. MNXR20341_i, EC 3.6.1.11
   H2O + long chain polyphosphate ⇌ long chain polyphosphate + phosphate  (intracellular)
   Genes: MetaCyc_GHJP_847_MONOMER

630. MNXR19827_i, EC 3.4.11.-, 3.4.11.2, 3.4.21.-
   polypeptide ⇌ 2 polypeptide  (intracellular)
   Genes: MetaCyc_GHJP_276_MONOMER or MetaCyc_GHJP_788_MONOMER